One subsystem of Leptospira interrogans serovar Copenhageni str. Fiocruz L1-130 (ModelSEED/ProjectNotebooks), a genome-scale metabolic model of Leptospira interrogans serovar Copenhageni: 3 reactions and 3 genes.
The model file names no subsystems; reactions are grouped by the subsystem or pathway that their identifiers have in BiGG, VMH, KEGG or MetaCyc, so a group may be only a fragment of its pathway.

1. (S)-Malate:NADP+ oxidoreductase(oxaloacetate-decarboxylating), EC 1.1.1.40
   NADP + L-Malate => NADPH + CO2 + Pyruvate  (cytosol)
   Genes: peg_152

2. S-(2-Hydroxyacyl)glutathione hydrolase, EC 3.1.2.6
   (R)-S-Lactoylglutathione + H2O => GSH + H+ + D-Lactate  (cytosol)
   Genes: peg_3708

3. Acetyl phosphate phosphohydrolase, EC 3.6.1.7
   Acetylphosphate + H2O => 2 H+ + Acetate + Phosphate  (cytosol)
   Genes: peg_3086

Subsystem: Pyruvate metabolism